hydrogen to fumarate electron transfer in an organism or community that the file does not name
Subsystem of VYCS01-draft (chinnyy/Gapseq_sponge_MAGs), a genome-scale metabolic model of an organism or community that the file does not name. It holds 5 reactions and 1 gene.

1. fumarate reductase, EC 1.3.5.4
   Fumarate + Menaquinol 8 => Succinate + Menaquinone 8  (cytosol)
   Genes: contig_1_326213_324888

2. succinate dehydrogenase (menaquinol 7:0 proton), EC 1.3.5.4
   Fumarate [cytosol] + mql7 [extracellular space] <=> Succinate [cytosol] + Menaquinone 7 [extracellular space]
   Genes: contig_1_326213_324888

3. fumarate reductase, EC 1.3.5.4
   Fumarate + 2-Demethylmenaquinol 8 => Succinate + 2-Demethylmenaquinone 8  (cytosol)
   Genes: contig_1_326213_324888

4. fumarate reductase, EC 1.3.5.4
   Fumarate + Menaquinol6 => Succinate + Menaquinone6  (cytosol)
   Genes: contig_1_326213_324888

5. succinate dehydrogenase (methylmenaquinol 7: 0proton), EC 1.3.5.4
   Fumarate [cytosol] + methymenaquinol 7 [extracellular space] => Succinate [cytosol] + methylmenaquinone 7 [extracellular space]
   Genes: contig_1_326213_324888